One subsystem of Path2Models BMID000000141700, a genome-scale metabolic model of Lactobacillus amylovorus (strain GRL 1112): 1 reaction.
The model assigns no subsystems; reactions are grouped by the KEGG pathway of their KEGG reaction, so a group may be only a fragment of its pathway. Arrows are two-way because the pipeline did not curate directions.

- H(+) + (2E,6E)-farnesal + NADPH <-> (2E,6E)-farnesol + NADP(+) in the intracellular. 2-trans,6-trans-farnesol:NADP+ 1-oxidoreductase (EC 1.1.1.216), no gene assigned.

Subsystem: Insect hormone biosynthesis